all_models_refined (auz107/DS_Lab): genome-scale metabolic model of Plasmodium falciparum
File all_models_refined.mat in the GitHub repository auz107/DS_Lab.

The model has 1001 reactions, 915 metabolites and 366 genes. Metabolites by compartment: cytosol 536, extracellular space 161, ap 135, mitochondrion 83.

Subsystems (reactions, genes):
- Exchange: 110, 0
- Lipids_PhosphatidylcholineMetabolism ; Lipids_PhosphatidyletanolaminePhosphatidylserineMetabolism ; Lipids_UtilizationPhospholipids: 77, 8
- Lipids FattyAcidSynthesis: 68, 8
- Transport: 55, 7
- Transport AP: 50, 2
- Transport MT: 50, 12
- Nucleotides PurineMetabolism: 48, 15
- Transport aa: 33, 6
- Lipids PhosphatidyletanolaminePhosphatidylserineMetabolism: 32, 7
- Lipids PhosphatidylethanolaminePhosphatidylserineMetabolism: 22, 0
- Lipids UtilizationPhospholipids: 20, 9
- Transport base: 20, 5
- Lipids_FattyAcidSynthesis ; Lipids_PhosphatidyletanolaminePhosphatidylserineMetabolism ; Lipids_UtilizationPhospholipids: 14, 3
- Cofactors PorphyrinMetabolism: 13, 6
- Lipids InositolPhosphateMetabolism: 13, 8
- Nucleotides PyrimidineMetabolism: 13, 15
- AminoAcids MetPolyamineMetabolism: 12, 11
- Carbohydrates PentosePhosphateCycle: 12, 9
- Cofactors FolateBiosynthesis: 12, 8
- Transport lipid: 12, 0
- Carbohydrates Glycolysis: 11, 13
- Transport cofactor: 11, 4
- AminoAcids LeuIleValMetabolism: 10, 11
- Cofactors UbiquinoneMetabolism: 10, 4
- Lipids: 10, 0
- Lipids_FattyAcidSynthesis ; Lipids_SphingomyelinCeramideMetabolism ; Lipids_PhosphatidyletanolaminePhosphatidylserineMetabolism ; Lipids_UtilizationPhospholipids: 10, 12
- Lipids_PhosphatidylcholineMetabolism ; Lipids_PhosphatidyletanolaminePhosphatidylserineMetabolism: 10, 1
- Lipids SphingomyelinCeramideMetabolism: 10, 8
- Carbohydrates PyruvateMetabolism: 9, 10
- Cofactors ShikimateBiosynthesis: 9, 4
- Cofactors VitB6Metabolism: 9, 3
- Nucleotides_PurineMetabolism ; AminoAcids_MetPolyamineMetabolism: 9, 2
- AminoAcids ArgProMetabolism: 8, 8
- Lipids IsoprenoidsMetabolism: 8, 7
- Nucleotides_PyrimidineMetabolism ; Nucleotides_PurineMetabolism ; Lipids_DolicholMetabolism: 8, 2
- Others MitochondrialTCACycle: 8, 9
- Cofactors NicotinateNicotinamideMetabolism: 7, 5
- Cofactors ThiamineMetabolism: 7, 7
- Lipids_PhosphatidyletanolaminePhosphatidylserineMetabolism ; Lipids_UtilizationPhospholipids: 7, 2
- Carbohydrates AminosugarsMetabolism: 6, 7
- Cofactors CoABiosynthesis: 6, 8
- Lipids TerpenoidMetabolism: 6, 2
- Others MitochondrialElectronFlow: 6, 11
- AminoAcids_GluMetabolism ; AminoAcids_NitrogenMetabolism: 5, 5
- AminoAcids PheTyrMetabolism: 5, 9
- Carbohydrates MannoseFructoseMetabolism: 5, 5
- Cofactors RiboflavinMetabolism: 5, 3
- Redox_RedoxMetabolism ; Redox_MitochondrialAntioxidantSystem: 5, 6
- AminoAcids GluMetabolism: 4, 5
- AminoAcids LysMetabolism: 4, 4
- AminoAcids tRNA: 4, 4
- Lipids DolicholMetabolism: 4, 3
- Lipids_GPIAnchorBiosynthesis ; Lipids_DolicholMetabolism: 4, 1
- Nucleotides_PyrimidineMetabolism ; Nucleotides_PurineMetabolism ; Redox_RedoxMetabolism: 4, 3
- Redox RedoxMetabolism: 4, 6
- AminoAcids AsnAspMetabolism: 3, 5
- AminoAcids GlySerMetabolism: 3, 5
- AminoAcids NitrogenMetabolism: 3, 2
- Carbohydrates_PyruvateMetabolism ; Carbohydrates_Glycolysis: 3, 1
- Others_MitochondrialTCACycle ; Carbohydrates_PyruvateMetabolism: 3, 3
- Lipids GPIAnchorBiosynthesis: 3, 2
- Lipids PhosphatidylcholineMetabolism: 3, 3
- Nucleotides_PyrimidineMetabolism ; Nucleotides_PurineMetabolism: 3, 1
- AminoAcids_SelenocysteineMetabolism ; AminoAcids_GlySerMetabolism: 2, 2
- AminoAcids SelenocysteineMetabolism: 2, 2
- Carbohydrates_Glycolysis ; Lipids_IsoprenoidsMetabolism: 2, 2
- Lipids_FattyAcidSynthesis ; Others_MitochondrialElectronFlow ; Carbohydrates_Glycolysis ; Lipids_UtilizationPhospholipids: 2, 2
- Carbohydrates_MannoseFructoseMetabolism ; Carbohydrates_Glycolysis: 2, 1
- Carbohydrates_Glycolysis ; Carbohydrates_PyruvateMetabolism ; Lipids_IsoprenoidsMetabolism ; Lipids_FattyAcidSynthesis: 2, 1
- AminoAcids_AsnAspMetabolism ; Carbohydrates_PyruvateMetabolism ; AminoAcids_GluMetabolism ; AminoAcids_PheTyrMetabolism: 2, 1
- Nucleotides_PurineMetabolism ; Lipids_TerpenoidMetabolism: 2, 2
- Reactions with no subsystem: 2, 0
- Carbohydrates_AminosugarsMetabolism ; AminoAcids_GluMetabolism: 1, 1
- Redox_RedoxMetabolism ; AminoAcids_GluMetabolism: 1, 1
- Cofactors_FolateBiosynthesis ; AminoAcids_MetPolyamineMetabolism: 1, 1
- Carbohydrates_Glycolysis ; Carbohydrates_MannoseFructoseMetabolism: 1, 1
- Carbohydrates_Glycolysis ; Carbohydrates_PentosePhosphateCycle: 1, 1
- Carbohydrates_PentosePhosphateCycle ; Carbohydrates_Glycolysis: 1, 1
- Carbohydrates_PyruvateMetabolism ; Others_MitochondrialTCACycle ; Lipids_FattyAcidSynthesis: 1, 6
- Others_MitochondrialTCACycle ; Carbohydrates_PyruvateMetabolism ; Others_MitochondrialElectronFlow: 1, 2
- AminoAcids_GlySerMetabolism ; Cofactors_PorphyrinMetabolism: 1, 1
- Ion: 1, 0
- Lipids_TerpenoidMetabolism ; Lipids_DolicholMetabolism: 1, 1
- AminoAcids_MetPolyamineMetabolism ; Lipids_PhosphatidylcholineMetabolism: 1, 0
- Nucleotides_PurineMetabolism ; Cofactors_PorphyrinMetabolism: 1, 2
- Nucleotides_PurineMetabolism ; AminoAcids_AsnAspMetabolism: 1, 1
- Nucleotides_PyrimidineMetabolism ; AminoAcids_AsnAspMetabolism: 1, 1
- Nucleotides_PyrimidineMetabolism ; AminoAcids_GluMetabolism: 1, 1
- Nucleotides_PyrimidineMetabolism ; AminoAcids_GlySerMetabolism ; Cofactors_FolateBiosynthesis: 1, 2
- Nucleotides_PyrimidineMetabolism ; Lipids_FattyAcidSynthesis ; Carbohydrates_PyruvateMetabolism: 1, 1
- Nucleotides_PyrimidineMetabolism ; Cofactors_FolateBiosynthesis: 1, 1
- Nucleotides_PyrimidineMetabolism ; Others_MitochondrialElectronFlow: 1, 1
- Others BiosynthesisCytochrome: 1, 3
- Others PropionateMetabolism: 1, 1
- Redox_RedoxMetabolism ; Redox_MitochondrialAntioxidantSystem ; Nucleotides_PyrimidineMetabolism ; Nucleotides_PurineMetabolism: 1, 1
- Transport cofactpr: 1, 0
- Hemoglobin digestion: 1, 0

Biomass reaction biomass: 0.000223 10_Formyltetrahydrofolate [cytosol] + 0.000223 2 Octaprenyl 6 hydroxyphenol [mitochondrion] + 0.1364 L_Alanine [cytosol] + 0.000223 S Adenosyl L methionine [cytosol] + 0.1349 L_Arginine [cytosol] + 0.6245 L_Asparagine [cytosol] + 0.2994 L_Aspartate [cytosol] + 60.01 ATP [cytosol] + 0.0519 holesterol [extracellular space] + 0.000576 Coenzyme_A [cytosol] + 0.0437 CTP [cytosol] + 0.0674 L_Cysteine [cytosol] + 0.02721 dATP [cytosol] + 0.00655 dCTP [cytosol] + 0.00655 dGTP [cytosol] + 0.02721 dTTP [cytosol] + 0.000223 Flavin adenine dinucleotide oxidized [cytosol] + 0.007106 Fe2 [cytosol] + 0.007106 Fe3 [cytosol] + 0.1353 L_Glutamine [cytosol] + 0.3505 L_Glutamate [cytosol] + 0.1827 Glycine [cytosol] + 0.06241 GTP [cytosol] + 54.462 H2O [cytosol] + 0.1063 L_Histidine [cytosol] + 0.3566 L_Isoleucine [cytosol] + 0.3405 L_Leucine [cytosol] + 0.5124 L_Lysine [cytosol] + 0.1019 L_Methionine [cytosol] + 0.000223 5 10 Methylenetetrahydrofolate [cytosol] + 0.001831 Nicotinamide adenine dinucleotide [cytosol] + 0.000447 Nicotinamide adenine dinucleotide phosphate [cytosol] + 0.011843 Ammonium [cytosol] + 0.1481 Phosphatidylcholine [cytosol] + 0.12342 phosphatidylethanolamine [cytosol] + 0.1823 L_Phenylalanine [cytosol] + 0.000223 Protoheme [mitochondrion] + 0.1085 L_Proline [cytosol] + 0.0479 Putrescine [cytosol] + 0.000223 Pyridoxal 5 phosphate [cytosol] + 0.000223 Riboflavin [cytosol] + 0.3055 L_Serine [cytosol] + 0.003948 Sulfate [cytosol] + 0.00959 Spermidine [cytosol] + 0.000223 5 6 7 8 Tetrahydrofolate [cytosol] + 0.000223 Thiamine_diphosphate [cytosol] + 0.2045 L_Threonine [cytosol] + 0.02095 L_Tryptophan [cytosol] + 0.1379 L_Tyrosine [cytosol] + 0.2219 UTP [cytosol] + 0.203 L_Valine [cytosol] => 59.81 ADP [cytosol] + 59.81 H [cytosol] + 59.806 Phosphate [cytosol] + 0.7739 Diphosphate [cytosol]